AGORA2 Bacillus cereus IS195: CoA synthesis
Organism: Bacillus cereus IS195
12 reactions and 15 genes.

1. acyl-carrier protein synthase, EC 2.7.8.7
   apoprotein + Coenzyme A -> acyl carrier protein + proton + adenosine 3,5-bismonophosphate(4-)  (cytosol)
   Genes: IGQ_RS08945

2. ATP:Pantothenate 4-Phosphotransferase, EC 2.7.1.33
   ATP + pantetheine <-> ADP + proton + Pantetheine 4-phosphate  (cytosol)
   Genes: 1053213.3.3282_8.peg or 1053213.3.5936_9.peg

3. Phosphopantetheine Adenylyltransferase (Ec 2.7.7.3)
   ATP + proton + Pantetheine 4-phosphate -> Dephospho-CoA + Diphosphate  (cytosol)
   Genes: 1053213.3.1931_16.peg or 1053213.3.2207_15.peg

4. Dephospho Coenzyme A Kinase, EC 2.7.1.24
   ATP + Dephospho-CoA -> ADP + Coenzyme A + proton  (cytosol)
   Genes: 1053213.3.640_12.peg

5. 2 dehydropantoate formaldehyde lyase 3 methyl 2 oxobutanoate forming
   2-Dehydropantoate <-> 3-methyl-2-oxobutanoate + formaldehyde  (cytosol)
   Genes: IGQ_RS09265

6. 3-methyl-2-oxobutanoate hydroxymethyltransferase, EC 2.1.2.11
   3-methyl-2-oxobutanoate + Water + 5,10-Methylenetetrahydrofolate -> 2-Dehydropantoate + 5,6,7,8-Tetrahydrofolate  (cytosol)
   Genes: 1053213.3.4601.peg

7. 2-dehydropantoate 2-reductase, EC 1.1.1.169
   2-Dehydropantoate + proton + Nicotinamide adenine dinucleotide phosphate - reduced -> Nicotinamide adenine dinucleotide phosphate + (R)-Pantoate  (cytosol)
   Genes: 1053213.3.2282.peg or 1053213.3.4325.peg

8. pantothenate synthase, EC 6.3.2.1
   beta-alanine + ATP + (R)-Pantoate -> AMP + proton + (R)-Pantothenate + Diphosphate  (cytosol)
   Genes: 1053213.3.4600.peg

9. Pantothenate Kinase, EC 2.7.1.33
   ATP + (R)-Pantothenate -> D-4-Phosphopantothenate + ADP + proton  (cytosol)
   Genes: 1053213.3.3282_8.peg or 1053213.3.5936_9.peg

10. Phosphopantothenate-Cysteine Ligase, EC 6.3.2.-, 6.3.2.5
   D-4-Phosphopantothenate + ATP + L-cysteine -> N-((R)-4-Phosphopantothenoyl)-L-cysteine + AMP + proton + Diphosphate  (cytosol)
   Genes: IGQ_RS12100 or IGQ_RS16700

11. Phosphopantothenoylcysteine Decarboxylase, EC 4.1.1.36
   N-((R)-4-Phosphopantothenoyl)-L-cysteine + proton -> Carbon dioxide + Pantetheine 4-phosphate  (cytosol)
   Genes: 1053213.3.2336.peg

12. (R)-4-Phosphopantothenate:L-Cysteine Ligase Ec:6.3.2.5
   D-4-Phosphopantothenate + CTP + L-cysteine -> N-((R)-4-Phosphopantothenoyl)-L-cysteine + CMP + proton + Diphosphate  (cytosol)
   Genes: 1053213.3.2336.peg or 1053213.3.3259.peg